A KEGG organism pathway
Organism: Allomuricauda ruestringensis (Prokaryotes > Bacteria > Bacteroidota > Flagellimonas) (part 2 of 2)
Genes are placed on KEGG's reference pathway by orthology. The organism may not use every step.

Further reactions:
  Canthaxanthin <=> Phoenicoxanthin. Canthaxanthin + 2 Reduced ferredoxin + H+ + Oxygen <=> Phoenicoxanthin + 2 Oxidized ferredoxin + H2O (R07568, EC 1.14.15.24). Catalysed by beta-carotene 3-hydroxylase: Murru_2223.
  Phoenicoxanthin <=> Astaxanthin. Phoenicoxanthin + 2 Reduced ferredoxin + H+ + Oxygen <=> Astaxanthin + 2 Oxidized ferredoxin + H2O (R07572, EC 1.14.15.24). Catalysed by beta-carotene 3-hydroxylase: Murru_2223.
  L-Arogenate <=> L-Phenylalanine. L-Arogenate <=> L-Phenylalanine + H2O + CO2 (R00691, EC 4.2.1.51). Catalysed by prephenate dehydratase: Murru_1974.
  trans,trans-Farnesyl diphosphate <=> di-trans,poly-cis-Undecaprenyl diphosphate. trans,trans-Farnesyl diphosphate + 8 Isopentenyl diphosphate <=> di-trans,poly-cis-Undecaprenyl diphosphate + 8 Diphosphate (R06447, EC 2.5.1.31). Catalysed by undecaprenyl diphosphate synthase: Murru_1925.
  trans,trans-Farnesyl diphosphate <=> all-trans-Octaprenyl diphosphate. trans,trans-Farnesyl diphosphate + 5 Isopentenyl diphosphate <=> all-trans-Octaprenyl diphosphate + 5 Diphosphate (R09248, EC 2.5.1.90). Catalysed by octaprenyl-diphosphate synthase: Murru_1990.
  S-Farnesyl protein <=> Protein C-terminal S-farnesyl-L-cysteine. S-Farnesyl protein + H2O <=> Protein C-terminal S-farnesyl-L-cysteine + Peptide (R09845, EC 3.4.24.84). Catalysed by STE24 endopeptidase: Murru_0277.
  Acyl-carrier protein + Malonyl-CoA <=> Malonyl-[acyl-carrier protein]. Malonyl-CoA + Acyl-carrier protein <=> CoA + Malonyl-[acyl-carrier protein] (R01626, EC 2.3.1.39). Catalysed by [acyl-carrier-protein] S-malonyltransferase: Murru_1896.
  Acetyl-CoA <=> Malonyl-CoA. ATP + Acetyl-CoA + HCO3- <=> ADP + Orthophosphate + Malonyl-CoA (R00742, EC 6.4.1.2). Catalysed by acetyl-CoA carboxylase, biotin carboxylase subunit: Murru_1268; acetyl-CoA carboxylase biotin carboxyl carrier protein: Murru_1267.
  Acetaldehyde <=> Acetate. Acetaldehyde + NAD+ + H2O <=> Acetate + NADH + H+ (R00710, EC 1.2.1.3). Catalysed by aldehyde dehydrogenase (NAD+): Murru_3186.
  Acetate <=> Acetyl-CoA. ATP + Acetate + CoA <=> AMP + Diphosphate + Acetyl-CoA (R00235, EC 6.2.1.1). Catalysed by acetyl-CoA synthetase: Murru_2926.
  Propanoyl-CoA + Acetyl-CoA <=> 2-Methylacetoacetyl-CoA. Propanoyl-CoA + Acetyl-CoA <=> CoA + 2-Methylacetoacetyl-CoA (R00927, EC 2.3.1.16). Catalysed by acetyl-CoA acyltransferase: Murru_0101.
  cis-beta-D-Glucosyl-2-hydroxycinnamate <=> cis-2-Hydroxycinnamate. cis-beta-D-Glucosyl-2-hydroxycinnamate + H2O <=> cis-2-Hydroxycinnamate + D-Glucose (R04998, EC 3.2.1.21). Catalysed by beta-glucosidase: Murru_2270, Murru_2802.
  Malonyl-CoA <=> Dodecanoyl-[acyl-carrier protein]. Malonyl-CoA + Acetyl-CoA <=> Dodecanoyl-[acyl-carrier protein] (R11671). Catalysed by 3-oxoacyl-[acyl-carrier protein] reductase: Murru_0702, Murru_1565, Murru_2949, Murru_3109; enoyl-[acyl-carrier protein] reductase I: Murru_3458; [acyl-carrier-protein] S-malonyltransferase: Murru_1896.
  L-Aspartate <=> Oxaloacetate. L-Aspartate + 2-Oxoglutarate <=> Oxaloacetate + L-Glutamate (R00355, EC 2.6.1.1). Catalysed by aspartate aminotransferase: Murru_2047, Murru_2102.
  Oxaloacetate <=> Phosphoenolpyruvate. ATP + Oxaloacetate <=> ADP + Phosphoenolpyruvate + CO2 (R00341, EC 4.1.1.49). Catalysed by phosphoenolpyruvate carboxykinase (ATP): Murru_0541, Murru_0998.
  Pyruvate <=> Phosphoenolpyruvate. ATP + Pyruvate + H2O <=> AMP + Phosphoenolpyruvate + Orthophosphate (R00199, EC 2.7.9.2). Catalysed by pyruvate, water dikinase: Murru_0452, Murru_2687.
  Pyruvate <=> Phosphoenolpyruvate. ATP + Pyruvate <=> ADP + Phosphoenolpyruvate (R00200, EC 2.7.1.40). Catalysed by pyruvate kinase: Murru_1204.
  Pyruvate <=> Acetyl-CoA. Pyruvate + CoA + NAD+ <=> Acetyl-CoA + CO2 + NADH + H+ (R00209, EC 1.2.1.104). Catalysed by pyruvate dehydrogenase E1 component subunit alpha: Murru_0734; pyruvate dehydrogenase E1 component subunit beta: Murru_1943; dihydrolipoyl dehydrogenase: Murru_2392, Murru_3269; pyruvate dehydrogenase E2 component (dihydrolipoyllysine-residue acetyltransferase): Murru_0733.
  Sinapyl alcohol <=> Syringyl lignin (R03919, EC 1.11.1.21). Catalysed by catalase-peroxidase: Murru_1100.
  3,4-Dihydroxy-L-phenylalanine <=> Dopamine. 3,4-Dihydroxy-L-phenylalanine <=> Dopamine + CO2 (R02080, EC 4.1.1.28). Catalysed by aromatic-L-amino-acid/L-tryptophan decarboxylase: Murru_1972.
  L-Tyrosine <=> 3-(4-Hydroxyphenyl)pyruvate. L-Tyrosine + 2-Oxoglutarate <=> 3-(4-Hydroxyphenyl)pyruvate + L-Glutamate (R00734, EC 2.6.1.1, 2.6.1.9). Catalysed by aspartate aminotransferase: Murru_2047, Murru_2102; histidinol-phosphate aminotransferase: Murru_1822, Murru_3114.
  L-Tyrosine <=> Tyramine. L-Tyrosine <=> Tyramine + CO2 (R00736, EC 4.1.1.28). Catalysed by aromatic-L-amino-acid/L-tryptophan decarboxylase: Murru_1972.
  Coniferyl alcohol <=> Guaiacyl lignin (R02596, EC 1.11.1.21). Catalysed by catalase-peroxidase: Murru_1100.
  4-Coumaryl alcohol <=> p-Hydroxyphenyl lignin (R04007, EC 1.11.1.21). Catalysed by catalase-peroxidase: Murru_1100.
  all-trans-Neurosporene <=> beta-Zeacarotene (R04801, EC 5.5.1.19). Catalysed by lycopene beta-cyclase: Murru_1553.
  Dimethylallyl diphosphate <=> tRNA containing 6-isopentenyladenosine. Dimethylallyl diphosphate + tRNA adenine <=> Diphosphate + tRNA containing 6-isopentenyladenosine (R01122, EC 2.5.1.75). Catalysed by tRNA dimethylallyltransferase: Murru_3451.
  Menaquinone <=> Menaquinol. Menaquinone + H+ + NADH <=> Menaquinol + NAD+ (R02964, EC 1.6.5.2). Catalysed by NAD(P)H dehydrogenase (quinone): Murru_2882.
  Phylloquinol <=> Phylloquinone. Phylloquinone + NADH + H+ <=> Phylloquinol + NAD+ (R03816, EC 1.6.5.2). Catalysed by NAD(P)H dehydrogenase (quinone): Murru_2882.
  2-Oxoglutarate <=> Succinyl-CoA. 2-Oxoglutarate + CoA + NAD+ <=> Succinyl-CoA + CO2 + NADH + H+ (R08549, EC 1.2.1.105). Catalysed by 2-oxoglutarate dehydrogenase E1 component: Murru_1801; dihydrolipoyl dehydrogenase: Murru_2392, Murru_3269; 2-oxoglutarate dehydrogenase E2 component (dihydrolipoamide succinyltransferase): Murru_1802, Murru_2200.
  L-Glutamate <=> 2-Oxoglutarate. 2 L-Glutamate + NADP+ <=> L-Glutamine + 2-Oxoglutarate + NADPH + H+ (R00114, EC 1.4.1.13). Catalysed by glutamate synthase (NADPH) large chain: Murru_0760; glutamate synthase (NADPH) small chain: Murru_0761.
  L-Glutamate <=> L-Glutamyl 5-phosphate. ATP + L-Glutamate <=> ADP + L-Glutamyl 5-phosphate (R00239, EC 2.7.2.11). Catalysed by glutamate 5-kinase: Murru_1692.
  N-Acetyl-L-glutamate <=> N-Acetyl-L-glutamate 5-phosphate. ATP + N-Acetyl-L-glutamate <=> ADP + N-Acetyl-L-glutamate 5-phosphate (R02649, EC 2.7.2.8). Catalysed by acetylglutamate kinase: Murru_0932.
  Uroporphyrinogen I <=> Coproporphyrinogen I. Uroporphyrinogen I <=> Coproporphyrinogen I + 4 CO2 (R04972, EC 4.1.1.37). Catalysed by uroporphyrinogen decarboxylase: Murru_1488.
  Protoporphyrin <=> Magnesium protoporphyrin. ATP + Protoporphyrin + Magnesium cation + H2O <=> ADP + Orthophosphate + Magnesium protoporphyrin + 2 H+ (R03877, EC 6.6.1.1). Catalysed by magnesium chelatase subunit I: Murru_3123.
  Heme <=> Heme O. Heme + H2O + trans,trans-Farnesyl diphosphate <=> Heme O + Diphosphate (R07411, EC 2.5.1.141). Catalysed by heme o synthase: Murru_1872.
  3-Phospho-D-glycerate <=> 3-Phospho-D-glyceroyl phosphate. ATP + 3-Phospho-D-glycerate <=> ADP + 3-Phospho-D-glyceroyl phosphate (R01512, EC 2.7.2.3). Catalysed by phosphoglycerate kinase: Murru_1344.
  3-Phospho-D-glycerate <=> 3-Phosphonooxypyruvate. 3-Phospho-D-glycerate + NAD+ <=> 3-Phosphonooxypyruvate + NADH + H+ (R01513, EC 1.1.1.95). Catalysed by D-3-phosphoglycerate dehydrogenase / 2-oxoglutarate reductase: Murru_0034, Murru_1659, Murru_3068.
  L-Serine <=> Pyruvate. L-Serine <=> Pyruvate + Ammonia (R00220, EC 4.3.1.17, 4.3.1.19). Catalysed by L-serine dehydratase: Murru_3403; threonine dehydratase: Murru_3248.
  O-Phospho-L-serine <=> 3-Phosphonooxypyruvate. O-Phospho-L-serine + 2-Oxoglutarate <=> 3-Phosphonooxypyruvate + L-Glutamate (R04173, EC 2.6.1.52). Catalysed by phosphoserine aminotransferase: Murru_3069.
  L-Serine <=> L-Cysteine. L-Serine + Hydrogen sulfide <=> L-Cysteine + H2O (R00891, EC 4.2.1.22). Catalysed by cystathionine beta-synthase: Murru_3001.
  L-Serine <=> L-Cystathionine. L-Serine + L-Homocysteine <=> L-Cystathionine + H2O (R01290, EC 4.2.1.22). Catalysed by cystathionine beta-synthase: Murru_3001.
  L-Cystathionine <=> L-Cysteine. L-Cystathionine + H2O <=> L-Cysteine + Ammonia + 2-Oxobutanoate (R01001, EC 4.4.1.1). Catalysed by cystathionine gamma-lyase: Murru_1128.
  L-Cystathionine <=> L-Homocysteine. L-Cystathionine + H2O <=> L-Homocysteine + Ammonia + Pyruvate (R01286, EC 4.4.1.13). Catalysed by cysteine-S-conjugate beta-lyase: Murru_2962.
  L-Homocysteine <=> L-Methionine. 5-Methyltetrahydrofolate + L-Homocysteine <=> Tetrahydrofolate + L-Methionine (R00946, EC 2.1.1.13). Catalysed by 5-methyltetrahydrofolate--homocysteine methyltransferase: Murru_1966, Murru_1967.
  2-(2'-Methylthio)ethylmalic acid <=> 3-(2'-Methylthio)ethylmalic acid (R08620, EC 4.2.1.170). Catalysed by 3-isopropylmalate/(R)-2-methylmalate dehydratase large subunit: Murru_3243.
  2-Oxo-5-methylthiopentanoic acid <=> Homomethionine. 2-Oxo-5-methylthiopentanoic acid + L-Amino acid <=> Homomethionine + 2-Oxo acid (R08622, EC 2.6.1.-). Catalysed by branched-chain amino acid aminotransferase: Murru_0385, Murru_2933.
  D-Glycerate <=> 2-Phospho-D-glycerate. D-Glycerate + ATP <=> 2-Phospho-D-glycerate + ADP (R08572, EC 2.7.1.165). Catalysed by glycerate 2-kinase: Murru_1628.
  2-Phospho-D-glycerate <=> Phosphoenolpyruvate. 2-Phospho-D-glycerate <=> Phosphoenolpyruvate + H2O (R00658, EC 4.2.1.11). Catalysed by enolase 1/2/3: Murru_0651.
  2-Phospho-D-glycerate <=> 3-Phospho-D-glycerate (R01518, EC 5.4.2.12). Catalysed by 2,3-bisphosphoglycerate-independent phosphoglycerate mutase: Murru_2067.
  Ammonia <=> L-Glutamine. L-Glutamine + H2O <=> L-Glutamate + Ammonia (R00256, EC 6.3.5.5). Catalysed by carbamoyl-phosphate synthase large subunit: Murru_0059; carbamoyl-phosphate synthase small subunit: Murru_0652.
  L-Proline <=> (S)-1-Pyrroline-5-carboxylate. L-Proline + NAD+ <=> (S)-1-Pyrroline-5-carboxylate + NADH + H+ (R01248, EC 1.5.1.2). Catalysed by pyrroline-5-carboxylate reductase: Murru_0928, Murru_1693.
  L-Proline <=> (S)-1-Pyrroline-5-carboxylate. L-Proline + NADP+ <=> (S)-1-Pyrroline-5-carboxylate + NADPH + H+ (R01251, EC 1.5.1.2). Catalysed by pyrroline-5-carboxylate reductase: Murru_0928, Murru_1693.
  L-Proline <=> (S)-1-Pyrroline-5-carboxylate. L-Proline + Quinone <=> (S)-1-Pyrroline-5-carboxylate + Hydroquinone (R01253, EC 1.5.5.2). Catalysed by proline dehydrogenase: Murru_2732, Murru_3084.
  ATP + Glycerol <=> ADP + sn-Glycerol 3-phosphate (R00847, EC 2.7.1.30). Catalysed by glycerol kinase: Murru_0946.
  Links D-Glyceraldehyde and D-Glycerate. D-Glyceraldehyde + NAD+ + H2O <=> D-Glycerate + NADH + H+ (R01752, EC 1.2.1.3). Catalysed by aldehyde dehydrogenase (NAD+): Murru_3186.
  CDP-diacylglycerol <=> Phosphatidylserine. CDP-diacylglycerol + L-Serine <=> CMP + Phosphatidylserine (R01800, EC 2.7.8.8). Catalysed by CDP-diacylglycerol---serine O-phosphatidyltransferase: Murru_0306.
  Phosphatidylserine <=> Phosphatidylethanolamine. Phosphatidylserine <=> Phosphatidylethanolamine + CO2 (R02055, EC 4.1.1.65). Catalysed by phosphatidylserine decarboxylase: Murru_2112.
  Phosphatidate <=> CDP-diacylglycerol. CTP + Phosphatidate <=> Diphosphate + CDP-diacylglycerol (R01799, EC 2.7.7.41). Catalysed by phosphatidate cytidylyltransferase: Murru_2113.
  Phosphatidate <=> 1-Acyl-sn-glycerol 3-phosphate. Phosphatidate + CoA <=> 1-Acyl-sn-glycerol 3-phosphate + Acyl-CoA (R02241, EC 2.3.1.51). Catalysed by 1-acyl-sn-glycerol-3-phosphate acyltransferase: Murru_1435, Murru_1506.
  1,2-Diacyl-sn-glycerol <=> Phosphatidate. ATP + 1,2-Diacyl-sn-glycerol <=> ADP + Phosphatidate (R02240, EC 2.7.1.107). Catalysed by diacylglycerol kinase (ATP): Murru_3278.
  ADP <=> ATP. ATP + NDP <=> ADP + Nucleoside triphosphate (R00331, EC 2.7.4.6). Catalysed by nucleoside-diphosphate kinase: Murru_0267.
  L-Ornithine <=> L-Glutamate 5-semialdehyde. L-Ornithine + 2-Oxoglutarate <=> L-Glutamate 5-semialdehyde + L-Glutamate (R00667, EC 2.6.1.13). Catalysed by ornithine--oxo-acid transaminase: Murru_2266.
  L-Glutamate 5-semialdehyde <=> L-Glutamyl 5-phosphate. L-Glutamate 5-semialdehyde + Orthophosphate + NADP+ <=> L-Glutamyl 5-phosphate + NADPH + H+ (R03313, EC 1.2.1.41). Catalysed by glutamate-5-semialdehyde dehydrogenase: Murru_1691.
  N-Acetyl-L-glutamate 5-semialdehyde <=> N-Acetyl-L-glutamate 5-phosphate. N-Acetyl-L-glutamate 5-semialdehyde + Orthophosphate + NADP+ <=> N-Acetyl-L-glutamate 5-phosphate + NADPH + H+ (R03443, EC 1.2.1.38). Catalysed by N-acetyl-gamma-glutamyl-phosphate reductase: Murru_0927.
  sn-Glycerol 3-phosphate <=> Glycerone phosphate. sn-Glycerol 3-phosphate + NAD+ <=> Glycerone phosphate + NADH + H+ (R00842, EC 1.1.1.94). Catalysed by glycerol-3-phosphate dehydrogenase (NAD(P)+): Murru_1147.
  sn-Glycerol 3-phosphate <=> Glycerone phosphate. sn-Glycerol 3-phosphate + NADP+ <=> Glycerone phosphate + NADPH + H+ (R00844, EC 1.1.1.94). Catalysed by glycerol-3-phosphate dehydrogenase (NAD(P)+): Murru_1147.
  sn-Glycerol 3-phosphate <=> Glycerone phosphate. sn-Glycerol 3-phosphate + FAD <=> Glycerone phosphate + FADH2 (R00848, EC 1.1.5.3). Catalysed by glycerol-3-phosphate dehydrogenase: Murru_1160.
  D-Ribulose 5-phosphate <=> D-Xylulose 5-phosphate (R01529, EC 5.1.3.1). Catalysed by ribulose-phosphate 3-epimerase: Murru_2035.
  2-Polyprenyl-6-methoxy-1,4-benzoquinone <=> 2-Polyprenyl-3-methyl-6-methoxy-1,4-benzoquinone. 2-Polyprenyl-6-methoxy-1,4-benzoquinone + S-Adenosyl-L-methionine <=> 2-Polyprenyl-3-methyl-6-methoxy-1,4-benzoquinone + S-Adenosyl-L-homocysteine (R08774). Catalysed by demethylmenaquinone methyltransferase / 2-methoxy-6-polyprenyl-1,4-benzoquinol methylase: Murru_2044.
  D-Fructose 6-phosphate <=> D-Fructose 1,6-bisphosphate. ATP + D-Fructose 6-phosphate <=> ADP + D-Fructose 1,6-bisphosphate (R00756, EC 2.7.1.11). Catalysed by 6-phosphofructokinase 1: Murru_1791, Murru_2294.
  D-Fructose 1,6-bisphosphate <=> Glycerone phosphate + D-Glyceraldehyde 3-phosphate (R01068, EC 4.1.2.13). Catalysed by fructose-bisphosphate aldolase, class II: Murru_2040.
  D-Glyceraldehyde 3-phosphate <=> Glycerone phosphate (R01015, EC 5.3.1.1). Catalysed by triosephosphate isomerase (TIM): Murru_0470.
  D-Glyceraldehyde 3-phosphate <=> 3-Phospho-D-glyceroyl phosphate. D-Glyceraldehyde 3-phosphate + Orthophosphate + NAD+ <=> 3-Phospho-D-glyceroyl phosphate + NADH + H+ (R01061, EC 1.2.1.12). Catalysed by glyceraldehyde 3-phosphate dehydrogenase (phosphorylating): Murru_0009, Murru_2095, Murru_2295.
  D-Glyceraldehyde 3-phosphate + D-Fructose 6-phosphate <=> D-Erythrose 4-phosphate + D-Xylulose 5-phosphate. D-Fructose 6-phosphate + D-Glyceraldehyde 3-phosphate <=> D-Erythrose 4-phosphate + D-Xylulose 5-phosphate (R01067, EC 2.2.1.1). Catalysed by transketolase: Murru_2240, Murru_2241.
  D-Glyceraldehyde 3-phosphate + Sedoheptulose 7-phosphate <=> D-Xylulose 5-phosphate + D-Ribose 5-phosphate. Sedoheptulose 7-phosphate + D-Glyceraldehyde 3-phosphate <=> D-Ribose 5-phosphate + D-Xylulose 5-phosphate (R01641, EC 2.2.1.1). Catalysed by transketolase: Murru_2240, Murru_2241.
  D-Ribose 5-phosphate <=> 5-Phospho-alpha-D-ribose 1-diphosphate. ATP + D-Ribose 5-phosphate <=> AMP + 5-Phospho-alpha-D-ribose 1-diphosphate (R01049, EC 2.7.6.1). Catalysed by ribose-phosphate pyrophosphokinase: Murru_1674.
  D-Ribose 5-phosphate <=> D-Ribulose 5-phosphate (R01056, EC 5.3.1.6). Catalysed by ribose 5-phosphate isomerase B: Murru_1314.
  D-Glyceraldehyde 3-phosphate + Sedoheptulose 7-phosphate <=> D-Erythrose 4-phosphate + D-Fructose 6-phosphate. Sedoheptulose 7-phosphate + D-Glyceraldehyde 3-phosphate <=> D-Erythrose 4-phosphate + D-Fructose 6-phosphate (R08575, EC 2.2.1.2). Catalysed by transaldolase: Murru_3416.
  D-Fructose 6-phosphate <=> D-Fructose 1,6-bisphosphate. D-Fructose 1,6-bisphosphate + H2O <=> D-Fructose 6-phosphate + Orthophosphate (R00762, EC 3.1.3.11). Catalysed by fructose-1,6-bisphosphatase I: Murru_1651.
  2-Oxoadipate <=> Glutaryl-CoA. 2-Oxoadipate + CoA + NAD+ <=> Glutaryl-CoA + CO2 + NADH + H+ (R01933, EC 1.2.1.-). Catalysed by dihydrolipoyl dehydrogenase: Murru_2392, Murru_3269; 2-oxoglutarate dehydrogenase E2 component (dihydrolipoamide succinyltransferase): Murru_1802, Murru_2200.
  Glutaryl-CoA <=> Crotonoyl-CoA. Glutaryl-CoA + Electron-transferring flavoprotein <=> Crotonoyl-CoA + Reduced electron-transferring flavoprotein + CO2 (R02488, EC 1.3.8.6). Catalysed by glutaryl-CoA dehydrogenase: Murru_1720.
  Indole <=> L-Tryptophan. L-Serine + Indole <=> L-Tryptophan + H2O (R00674, EC 4.2.1.20). Catalysed by tryptophan synthase alpha chain: Murru_2134; tryptophan synthase beta chain: Murru_2135.
  L-Arginine <=> Agmatine. L-Arginine <=> Agmatine + CO2 (R00566, EC 4.1.1.19). Catalysed by arginine decarboxylase: Murru_0165.
  N1-(3-Aminopropyl)agmatine <=> Spermidine. N1-(3-Aminopropyl)agmatine + H2O <=> Spermidine + Urea (R10347, EC 3.5.3.24). Catalysed by N1-aminopropylagmatine ureohydrolase: Murru_0164.
  Propanoyl-CoA <=> (S)-Methylmalonyl-CoA. ATP + Propanoyl-CoA + HCO3- <=> ADP + Orthophosphate + (S)-Methylmalonyl-CoA (R01859, EC 6.4.1.3). Catalysed by propionyl-CoA carboxylase beta subunit: Murru_0243.
  Prephenate <=> 3-(4-Hydroxyphenyl)pyruvate. Prephenate + NAD+ <=> 3-(4-Hydroxyphenyl)pyruvate + CO2 + NADH + H+ (R01728, EC 1.3.1.12). Catalysed by prephenate dehydrogenase: Murru_1976.
  Isocitrate <=> Oxalosuccinate. Isocitrate + NADP+ <=> Oxalosuccinate + NADPH + H+ (R01899, EC 1.1.1.42). Catalysed by isocitrate dehydrogenase: Murru_0014.
  Oxalosuccinate <=> 2-Oxoglutarate. Oxalosuccinate <=> 2-Oxoglutarate + CO2 (R00268, EC 1.1.1.42). Catalysed by isocitrate dehydrogenase: Murru_0014.
  (S)-Malate <=> Fumarate. (S)-Malate <=> Fumarate + H2O (R01082, EC 4.2.1.2). Catalysed by fumarate hydratase, class II: Murru_2989.
  D-Glucose 1-phosphate <=> alpha-D-Glucose 6-phosphate (R00959, EC 5.4.2.2). Catalysed by phosphoglucomutase: Murru_0088.
  alpha-D-Glucose 6-phosphate <=> beta-D-Glucose 6-phosphate (R02739, EC 5.3.1.9). Catalysed by glucose-6-phosphate isomerase: Murru_1112.
  beta-D-Glucose 6-phosphate <=> D-Glucono-1,5-lactone 6-phosphate. beta-D-Glucose 6-phosphate + NADP+ <=> D-Glucono-1,5-lactone 6-phosphate + NADPH + H+ (R02736, EC 1.1.1.363, 1.1.1.49). Catalysed by glucose-6-phosphate 1-dehydrogenase: Murru_3293.
  D-Glucono-1,5-lactone 6-phosphate <=> 6-Phospho-D-gluconate. D-Glucono-1,5-lactone 6-phosphate + H2O <=> 6-Phospho-D-gluconate (R02035, EC 3.1.1.31). Catalysed by 6-phosphogluconolactonase: Murru_3292; 6-phosphogluconolactonase: Murru_1498, Murru_2674.
  6-Phospho-D-gluconate <=> D-Ribulose 5-phosphate. 6-Phospho-D-gluconate + NADP+ <=> D-Ribulose 5-phosphate + CO2 + NADPH + H+ (R01528, EC 1.1.1.44). Catalysed by 6-phosphogluconate dehydrogenase: Murru_3294.
  6-Phospho-D-gluconate <=> D-Ribulose 5-phosphate. 6-Phospho-D-gluconate + NAD+ <=> D-Ribulose 5-phosphate + CO2 + NADH + H+ (R10221, EC 1.1.1.343). Catalysed by 6-phosphogluconate dehydrogenase: Murru_3294.
  beta-D-Glucose 6-phosphate <=> D-Glucono-1,5-lactone 6-phosphate. beta-D-Glucose 6-phosphate + NAD+ <=> D-Glucono-1,5-lactone 6-phosphate + NADH + H+ (R10907, EC 1.1.1.363). Catalysed by glucose-6-phosphate 1-dehydrogenase: Murru_3293.
  alpha-D-Glucose 6-phosphate <=> beta-D-Fructose 6-phosphate (R02740, EC 5.3.1.9). Catalysed by glucose-6-phosphate isomerase: Murru_1112.
  alpha-D-Glucose 6-phosphate <=> D-Fructose 6-phosphate (R13199, EC 5.3.1.9). Catalysed by glucose-6-phosphate isomerase: Murru_1112.
  D-Glucose 1-phosphate <=> D-Glucose 6-phosphate (R08639, EC 5.4.2.2). Catalysed by phosphoglucomutase: Murru_0088.
  D-Glucose 6-phosphate <=> D-Glucose. ATP + D-Glucose <=> ADP + D-Glucose 6-phosphate (R00299, EC 2.7.1.2). Catalysed by glucokinase: Murru_1789, Murru_3327.
  D-Glucono-1,5-lactone <=> D-Gluconic acid. D-Glucono-1,5-lactone + H2O <=> D-Gluconic acid (R01519, EC 3.1.1.17). Catalysed by gluconolactonase: Murru_3161.
  D-Gluconic acid <=> 6-Phospho-D-gluconate. ATP + D-Gluconic acid <=> ADP + 6-Phospho-D-gluconate (R01737, EC 2.7.1.12). Catalysed by gluconokinase: Murru_3452.
  D-Glucose <=> D-Glucono-1,5-lactone. D-Glucose + Ubiquinone <=> D-Glucono-1,5-lactone + Ubiquinol (R06620, EC 1.1.5.2). Catalysed by quinoprotein glucose dehydrogenase: Murru_1083, Murru_3363.
  D-Glucose 6-phosphate <=> D-Fructose 6-phosphate (R00771, EC 5.3.1.9). Catalysed by glucose-6-phosphate isomerase: Murru_1112.
  Starch <=> Maltose + Dextrin. Starch <=> Dextrin + Maltose (R02112, EC 3.2.1.1). Catalysed by alpha-amylase: Murru_0039.
  Maltodextrin <=> Maltose. Maltodextrin + H2O <=> Maltose (R11262, EC 3.2.1.1). Catalysed by alpha-amylase: Murru_0039.
  Succinate <=> Succinyl-CoA. ATP + Succinate + CoA <=> ADP + Orthophosphate + Succinyl-CoA (R00405, EC 6.2.1.5). Catalysed by succinyl-CoA synthetase alpha subunit: Murru_3108; succinyl-CoA synthetase beta subunit: Murru_0353.
  Succinate <=> Fumarate. Quinone + Succinate <=> Hydroquinone + Fumarate (R02164, EC 1.3.5.1). Catalysed by succinate dehydrogenase flavoprotein subunit: Murru_1445; succinate dehydrogenase iron-sulfur subunit: Murru_1443; succinate dehydrogenase cytochrome b subunit: Murru_1446.
  L-Threonine <=> Glycine. L-Threonine <=> Glycine + Acetaldehyde (R00751, EC 4.1.2.48). Catalysed by threonine aldolase: Murru_2997.
  L-Threonine <=> 2-Oxobutanoate. L-Threonine <=> 2-Oxobutanoate + Ammonia (R00996, EC 4.3.1.19). Catalysed by threonine dehydratase: Murru_3248.
  Links Echinenone and 3'-Hydroxyechinenone. Echinenone + 2 Reduced ferredoxin + H+ + Oxygen <=> 3'-Hydroxyechinenone + 2 Oxidized ferredoxin + H2O (R07561, EC 1.14.15.24). Catalysed by beta-carotene 3-hydroxylase: Murru_2223.
  Links 3'-Hydroxyechinenone and Adonixanthin. 3'-Hydroxyechinenone + 2 Reduced ferredoxin + H+ + Oxygen <=> Adonixanthin + 2 Oxidized ferredoxin + H2O (R07569, EC 1.14.15.24). Catalysed by beta-carotene 3-hydroxylase: Murru_2223.
  Echinenone <=> 3-Hydroxyechinenone. Echinenone + 2 Reduced ferredoxin + H+ + Oxygen <=> 3-Hydroxyechinenone + 2 Oxidized ferredoxin + H2O (R07562, EC 1.14.15.24). Catalysed by beta-carotene 3-hydroxylase: Murru_2223.
  3-Hydroxyechinenone <=> Adonixanthin. 3-Hydroxyechinenone + 2 Reduced ferredoxin + H+ + Oxygen <=> Adonixanthin + 2 Oxidized ferredoxin + H2O (R07570, EC 1.14.15.24). Catalysed by beta-carotene 3-hydroxylase: Murru_2223.
  Penicillin <=> 6-Aminopenicillanate. Penicillin + H2O <=> Carboxylate + 6-Aminopenicillanate (R02170, EC 3.5.1.11). Catalysed by penicillin G amidase: Murru_3261.
  Fe-coproporphyrin III <=> Coproporphyrin III. Fe-coproporphyrin III + 2 H+ <=> Coproporphyrin III + Fe2+ (R11329, EC 4.99.1.9). Catalysed by protoporphyrin/coproporphyrin ferrochelatase: Murru_1496.
  Aminofructose 6-phosphate <=> Iminoerythrose 4-phosphate. Aminofructose 6-phosphate + D-Ribose 5-phosphate <=> Iminoerythrose 4-phosphate + Sedoheptulose 7-phosphate (R06590, EC 2.2.1.1). Catalysed by transketolase: Murru_2240, Murru_2241.
  AMP <=> ADP. ATP + AMP <=> 2 ADP (R00127, EC 2.7.4.3). Catalysed by adenylate kinase: Murru_0708.
  IMP <=> 1-(5'-Phosphoribosyl)-5-formamido-4-imidazolecarboxamide. IMP + H2O <=> 1-(5'-Phosphoribosyl)-5-formamido-4-imidazolecarboxamide (R01127, EC 3.5.4.10). Catalysed by phosphoribosylaminoimidazolecarboxamide formyltransferase / IMP cyclohydrolase: Murru_0866.
  IMP <=> Xanthosine 5'-phosphate. IMP + NAD+ + H2O <=> Xanthosine 5'-phosphate + NADH + H+ (R01130, EC 1.1.1.205). Catalysed by IMP dehydrogenase: Murru_0357.
  Xanthosine 5'-phosphate <=> Xanthosine. Xanthosine 5'-phosphate + H2O <=> Xanthosine + Orthophosphate (R02719, EC 3.1.3.5). Catalysed by 5'-nucleotidase: Murru_3467; 5'/3'-nucleotidase: Murru_0874.
  Xanthosine <=> Xanthine. Xanthosine + Orthophosphate <=> Xanthine + alpha-D-Ribose 1-phosphate (R02297, EC 2.4.2.1). Catalysed by purine-nucleoside phosphorylase: Murru_0915; purine-nucleoside phosphorylase: Murru_2231.
  L-Asparagine <=> L-Aspartate. L-Asparagine + H2O <=> L-Aspartate + Ammonia (R00485, EC 3.5.1.1). Catalysed by L-asparaginase: Murru_1805.
  Sulfate <=> Adenylyl sulfate. ATP + Sulfate <=> Diphosphate + Adenylyl sulfate (R00529, EC 2.7.7.4). Catalysed by sulfate adenylyltransferase subunit 1: Murru_1362, Murru_1960; sulfate adenylyltransferase subunit 2: Murru_1361, Murru_1959.
  L-Asparagine <=> L-Aspartate. ATP + L-Aspartate + L-Glutamine + H2O <=> AMP + Diphosphate + L-Asparagine + L-Glutamate (R00578, EC 6.3.5.4). Catalysed by asparagine synthase (glutamine-hydrolysing): Murru_0505.
  N-Acetylornithine <=> L-Ornithine. N-Acetylornithine + H2O <=> Acetate + L-Ornithine (R00669, EC 3.5.1.16). Catalysed by acetylornithine deacetylase: Murru_0933.
  5-Phosphoribosylamine <=> 5-Phospho-alpha-D-ribose 1-diphosphate. 5-Phosphoribosylamine + Diphosphate + L-Glutamate <=> L-Glutamine + 5-Phospho-alpha-D-ribose 1-diphosphate + H2O (R01072, EC 2.4.2.14). Catalysed by amidophosphoribosyltransferase: Murru_1212.
  L-Leucine <=> 4-Methyl-2-oxopentanoate. L-Leucine + 2-Oxoglutarate <=> 4-Methyl-2-oxopentanoate + L-Glutamate (R01090, EC 2.6.1.42). Catalysed by branched-chain amino acid aminotransferase: Murru_0385, Murru_2933.
  Butanoyl-CoA <=> Crotonoyl-CoA. Butanoyl-CoA + FAD <=> FADH2 + Crotonoyl-CoA (R01175, EC 1.3.3.6). Catalysed by acyl-CoA oxidase: Murru_1859.
  alpha-D-Glucose <=> beta-D-Glucose (R01602, EC 5.1.3.3). Catalysed by aldose 1-epimerase: Murru_0596.
  beta-D-Glucose <=> beta-D-Glucose 6-phosphate. ATP + beta-D-Glucose <=> ADP + beta-D-Glucose 6-phosphate (R01600, EC 2.7.1.2). Catalysed by glucokinase: Murru_1789, Murru_3327.
  beta-D-Glucose <=> beta-D-Glucose 6-phosphate. Polyphosphate + beta-D-Glucose <=> Polyphosphate + beta-D-Glucose 6-phosphate (R02187, EC 2.7.1.63). Catalysed by polyphosphate glucokinase: Murru_0513.
  alpha-D-Glucose <=> alpha-D-Glucose 6-phosphate. ATP + alpha-D-Glucose <=> ADP + alpha-D-Glucose 6-phosphate (R01786, EC 2.7.1.2). Catalysed by glucokinase: Murru_1789, Murru_3327.
  alpha-D-Glucose <=> alpha-D-Glucose 6-phosphate. Polyphosphate + alpha-D-Glucose <=> Polyphosphate + alpha-D-Glucose 6-phosphate (R02189, EC 2.7.1.63). Catalysed by polyphosphate glucokinase: Murru_0513.
  N-Acetylornithine <=> N-Acetyl-L-glutamate 5-semialdehyde. N-Acetylornithine + 2-Oxoglutarate <=> N-Acetyl-L-glutamate 5-semialdehyde + L-Glutamate (R02283, EC 2.6.1.11). Catalysed by acetylornithine/N-succinyldiaminopimelate aminotransferase: Murru_0283, Murru_0929.
  Prunasin <=> Mandelonitrile. Prunasin + H2O <=> Mandelonitrile + D-Glucose (R02558, EC 3.2.1.21). Catalysed by beta-glucosidase: Murru_2270, Murru_2802.
  Prunasin <=> Amygdalin. Prunasin + D-Glucose <=> Amygdalin + H2O (R02985, EC 3.2.1.21). Catalysed by beta-glucosidase: Murru_2270, Murru_2802.
  (S)-3-Hydroxybutanoyl-CoA <=> Crotonoyl-CoA. (S)-3-Hydroxybutanoyl-CoA <=> Crotonoyl-CoA + H2O (R03026, EC 4.2.1.150). Catalysed by short-chain-enoyl-CoA hydratase: Murru_1441.
  5-Phosphoribosylamine <=> 5'-Phosphoribosylglycinamide. ATP + 5-Phosphoribosylamine + Glycine <=> ADP + Orthophosphate + 5'-Phosphoribosylglycinamide (R04144, EC 6.3.4.13). Catalysed by phosphoribosylamine---glycine ligase: Murru_1374.
  5'-Phosphoribosylglycinamide <=> 5'-Phosphoribosyl-N-formylglycinamide. 10-Formyltetrahydrofolate + 5'-Phosphoribosylglycinamide <=> Tetrahydrofolate + 5'-Phosphoribosyl-N-formylglycinamide (R04325, EC 2.1.2.2). Catalysed by phosphoribosylglycinamide formyltransferase 1: Murru_1209.
  5'-Phosphoribosyl-N-formylglycinamide <=> 2-(Formamido)-N1-(5'-phosphoribosyl)acetamidine. ATP + 5'-Phosphoribosyl-N-formylglycinamide + L-Glutamine + H2O <=> ADP + Orthophosphate + 2-(Formamido)-N1-(5'-phosphoribosyl)acetamidine + L-Glutamate (R04463, EC 6.3.5.3). Catalysed by phosphoribosylformylglycinamidine synthase: Murru_0095.
  2-(Formamido)-N1-(5'-phosphoribosyl)acetamidine <=> Aminoimidazole ribotide. ATP + 2-(Formamido)-N1-(5'-phosphoribosyl)acetamidine <=> ADP + Orthophosphate + Aminoimidazole ribotide (R04208, EC 6.3.3.1). Catalysed by phosphoribosylformylglycinamidine cyclo-ligase: Murru_0411.
  Aminoimidazole ribotide <=> 5-Carboxyamino-1-(5-phospho-D-ribosyl)imidazole. ATP + Aminoimidazole ribotide + HCO3- <=> ADP + Orthophosphate + 5-Carboxyamino-1-(5-phospho-D-ribosyl)imidazole (R07404, EC 6.3.4.18). Catalysed by 5-(carboxyamino)imidazole ribonucleotide synthase: Murru_0709.
  5-Carboxyamino-1-(5-phospho-D-ribosyl)imidazole <=> 1-(5-Phospho-D-ribosyl)-5-amino-4-imidazolecarboxylate (R07405, EC 5.4.99.18). Catalysed by 5-(carboxyamino)imidazole ribonucleotide mutase: Murru_0710.
  1-(5-Phospho-D-ribosyl)-5-amino-4-imidazolecarboxylate <=> 1-(5'-Phosphoribosyl)-5-amino-4-(N-succinocarboxamide)-imidazole. ATP + 1-(5-Phospho-D-ribosyl)-5-amino-4-imidazolecarboxylate + L-Aspartate <=> ADP + Orthophosphate + 1-(5'-Phosphoribosyl)-5-amino-4-(N-succinocarboxamide)-imidazole (R04591, EC 6.3.2.6). Catalysed by phosphoribosylaminoimidazole-succinocarboxamide synthase: Murru_2923.
  1-(5'-Phosphoribosyl)-5-amino-4-(N-succinocarboxamide)-imidazole <=> 1-(5'-Phosphoribosyl)-5-amino-4-imidazolecarboxamide. 1-(5'-Phosphoribosyl)-5-amino-4-(N-succinocarboxamide)-imidazole <=> Fumarate + 1-(5'-Phosphoribosyl)-5-amino-4-imidazolecarboxamide (R04559, EC 4.3.2.2). Catalysed by adenylosuccinate lyase: Murru_0048.
  1-(5'-Phosphoribosyl)-5-amino-4-imidazolecarboxamide <=> 1-(5'-Phosphoribosyl)-5-formamido-4-imidazolecarboxamide. 10-Formyltetrahydrofolate + 1-(5'-Phosphoribosyl)-5-amino-4-imidazolecarboxamide <=> Tetrahydrofolate + 1-(5'-Phosphoribosyl)-5-formamido-4-imidazolecarboxamide (R04560, EC 2.1.2.3). Catalysed by phosphoribosylaminoimidazolecarboxamide formyltransferase / IMP cyclohydrolase: Murru_0866.
  2-Octaprenyl-6-methoxy-1,4-benzoquinone <=> 2-Octaprenyl-3-methyl-6-methoxy-1,4-benzoquinone. 2-Octaprenyl-6-methoxy-1,4-benzoquinone + S-Adenosyl-L-methionine <=> 2-Octaprenyl-3-methyl-6-methoxy-1,4-benzoquinone + S-Adenosyl-L-homocysteine (R04990). Catalysed by demethylmenaquinone methyltransferase / 2-methoxy-6-polyprenyl-1,4-benzoquinol methylase: Murru_2044.
  D-Fructose <=> D-Fructose 6-phosphate. ATP + D-Fructose <=> ADP + D-Fructose 6-phosphate (R00760, EC 2.7.1.4). Catalysed by fructokinase: Murru_1172.
  Sucrose <=> D-Fructose. Sucrose + H2O <=> D-Fructose + D-Glucose (R00801, EC 3.2.1.20). Catalysed by alpha-glucosidase: Murru_2398.
  UDP-glucose <=> alpha,alpha'-Trehalose 6-phosphate. UDP-glucose + alpha-D-Glucose 6-phosphate <=> UDP + alpha,alpha'-Trehalose 6-phosphate (R02737, EC 2.4.1.15). Catalysed by trehalose 6-phosphate synthase/phosphatase: Murru_0105.
  alpha,alpha'-Trehalose 6-phosphate <=> alpha,alpha-Trehalose. alpha,alpha'-Trehalose 6-phosphate + H2O <=> alpha,alpha-Trehalose + Orthophosphate (R02778, EC 3.1.3.12). Catalysed by trehalose 6-phosphate synthase/phosphatase: Murru_0105.
  (S)-3-Methyl-2-oxopentanoic acid + Enzyme N6-(lipoyl)lysine <=> [Dihydrolipoyllysine-residue (2-methylpropanoyl)transferase] S-(2-methylbutanoyl)dihydrolipoyllysine + CO2 (R04225, EC 1.2.4.4). Catalysed by 2-oxoisovalerate dehydrogenase E1 component: Murru_3149.
  Prephytoene diphosphate <=> all-trans-Phytoene + Diphosphate (R07270, EC 2.5.1.32). Catalysed by 15-cis-phytoene synthase: Murru_2224.
  Enzyme N6-(dihydrolipoyl)lysine + NAD+ <=> Enzyme N6-(lipoyl)lysine + NADH + H+ (R07618, EC 1.8.1.4). Catalysed by dihydrolipoyl dehydrogenase: Murru_2392, Murru_3269.

Other genes on the map:
  Murru_2866: pyruvate, phosphate dikinase [K01006; EC 2.7.9.1]
  Murru_0556: ASPIC/UnbV domain protein [K21162]
  Murru_0565: ASPIC/UnbV domain protein [K21162]
  Murru_0954: FG-GAP repeat protein [K21162]
  Murru_0956: FG-GAP repeat protein [K21162]
  Murru_2282: ASPIC/UnbV domain protein [K21162]

Name of this pathway: Biosynthesis of secondary metabolites - Allomuricauda ruestringensis
KEGG pathway mrs01110

Modules complete in this genome:
  Lysine biosynthesis, DAP aminotransferase pathway, aspartate => lysine (M00527)
  Valine/isoleucine biosynthesis, pyruvate => valine / 2-oxobutanoate => isoleucine (M00019)
  Tryptophan biosynthesis, chorismate => tryptophan (M00023)
  C10-C20 isoprenoid biosynthesis, bacteria (M00364)
  Histidine biosynthesis, PRPP => histidine (M00026)
  Pantothenate biosynthesis, valine/L-aspartate => pantothenate (M00119)
  Threonine biosynthesis, aspartate => homoserine => threonine (M00018)
  Heme biosynthesis, plants and bacteria, glutamate => heme (M00121)
  Lycopene biosynthesis, geranylgeranyl-PP => lycopene (M00097)
  Leucine biosynthesis, 2-oxoisovalerate => 2-oxoisocaproate (M00432)
  dTDP-L-Rha biosynthesis, Glc-1P => dTDP-L-Rha (M00793)
  Zeaxanthin biosynthesis, lycopene => beta-carotene => zeaxanthin (M01045)
